KBase model GCF_000143165.1: Fatty acid biosynthesis
Organism: Dehalogenimonas lykanthroporepellens BL-DC-9
21 reactions and 7 genes.
The model file names no subsystems; reactions are grouped by the subsystem or pathway that their identifiers have in BiGG, VMH, KEGG or MetaCyc, so a group may be only a fragment of its pathway.

- ATP + H2CO3 + Holo-[carboxylase] <=> ADP + Phosphate + H+ + Carboxybiotin-carboxyl-carrier protein in the cytosol. biotin-carboxyl-carrier-protein:carbon-dioxide ligase (ADP-forming) (EC 6.3.4.14), encoded by DEHLY_RS00140.
- CoA + H+ + hexadecanoyl-acp <=> Palmitoyl-CoA + ACP in the cytosol. [Acyl-carrier-protein] acetyltransferase, encoded by DEHLY_RS01475.
- H+ + Malonyl-CoA + ACP <=> CoA + Malonyl-acyl-carrierprotein- in the cytosol. Malonyl-CoA:[acyl-carrier-protein] S-malonyltransferase (EC 2.3.1.39, 2.3.1.85, 2.3.1.86), encoded by DEHLY_RS01475.
- Butyryl-ACP + Malonyl-acyl-carrierprotein- => CO2 + 3-Oxohexanoyl-[acp] + ACP in the cytosol. butyryl-[acyl-carrier protein]:malonyl-[acyl-carrier-protein] C-acyltransferase (decarboxylating) (EC 2.3.1.179, 2.3.1.180, 2.3.1.41), encoded by DEHLY_RS04910.
- NADP + D-3-Hydroxyhexanoyl-[acp] <=> NADPH + 3-Oxohexanoyl-[acp] in the cytosol. (3R)-3-Hydroxyhexanoyl-[acyl-carrier-protein]:NADP+ oxidoreductase (EC 1.1.1.100, 2.3.1.85, 2.3.1.86), encoded by DEHLY_RS01160 and DEHLY_RS06460 and DEHLY_RS01480.
- Acetyl-CoA + ACP <=> CoA + Acetyl-ACP in the cytosol. acetyl-CoA:[acyl-carrier-protein] S-acetyltransferase (EC 2.3.1.179, 2.3.1.180, 2.3.1.38), encoded by DEHLY_RS04910.
- Malonyl-acyl-carrierprotein- + Acetyl-ACP => CO2 + Acetoacetyl-ACP + ACP in the cytosol. Acyl-[acyl-carrier-protein]:malonyl-[acyl-carrier-protein] C-acyltransferase (decarboxylating) (EC 2.3.1.179, 2.3.1.180, 2.3.1.41), encoded by DEHLY_RS04910.
- NADP + (R)-3-Hydroxybutanoyl-[acyl-carrier protein] <=> NADPH + Acetoacetyl-ACP in the cytosol. (3R)-3-Hydroxybutanoyl-[acyl-carrier protein]:NADP+ oxidoreductase (EC 1.1.1.100, 2.3.1.85, 2.3.1.86), encoded by DEHLY_RS01160 and DEHLY_RS06460 and DEHLY_RS01480.
- H2O + 2 NADP + CO2 + Myristoyl-ACP + ACP => 2 NADPH + 2 H+ + Dodecanoyl-ACP + Malonyl-acyl-carrierprotein- in the cytosol. fatty-acyl-ACP synthase (n-C14:0ACP), mitochondrial, no gene assigned.
- Dodecanoyl-ACP + Malonyl-acyl-carrierprotein- => CO2 + 3-oxotetradecanoyl-acp + ACP in the cytosol. dodecanoyl-[acyl-carrier-protein]:malonyl-[acyl-carrier-protein] C-acyltransferase (decarboxylating) (EC 2.3.1.179, 2.3.1.180, 2.3.1.41), encoded by DEHLY_RS04910.
- NADP + HMA <=> NADPH + 3-oxotetradecanoyl-acp in the cytosol. (3R)-3-Hydroxytetradecanoyl-[acyl-carrier-protein]:NADP+ oxidoreductase (EC 1.1.1.100, 2.3.1.85, 2.3.1.86), encoded by DEHLY_RS01160 and DEHLY_RS06460 and DEHLY_RS01480.
- H+ + Hexanoyl-ACP + Malonyl-acyl-carrierprotein- => CO2 + 3-oxooctanoyl-acp + ACP in the cytosol. hexanoyl-[acyl-carrier protein]:malonyl-[acyl-carrier-protein] C-acyltransferase (decarboxylating) (EC 2.3.1.179, 2.3.1.180, 2.3.1.41), encoded by DEHLY_RS04910.
- NADP + (R)-3-Hydroxyoctanoyl-[acyl-carrier protein] <=> NADPH + H+ + 3-oxooctanoyl-acp in the cytosol. (3R)-3-Hydroxyoctanoyl-[acyl-carrier-protein]:NADP+ oxidoreductase (EC 1.1.1.100, 2.3.1.85, 2.3.1.86), encoded by DEHLY_RS01160 and DEHLY_RS06460 and DEHLY_RS01480.
- Decanoyl-ACP + Malonyl-acyl-carrierprotein- => CO2 + 3-oxododecanoyl-acp + ACP in the cytosol. Decanoyl-[acyl-carrier protein]:malonyl-[acyl-carrier-protein] C-acyltransferase (decarboxylating) (EC 2.3.1.179, 2.3.1.180, 2.3.1.41), encoded by DEHLY_RS04910.
- NADP + D-3-Hydroxydodecanoyl-[acp] <=> NADPH + 3-oxododecanoyl-acp in the cytosol. (3R)-3-Hydroxydodecanoyl-[acyl-carrier-protein]:NADP+ oxidoreductase (EC 1.1.1.100, 2.3.1.85, 2.3.1.86), encoded by DEHLY_RS01160 and DEHLY_RS06460 and DEHLY_RS01480.
- Myristoyl-ACP + Malonyl-acyl-carrierprotein- => CO2 + 3-oxohexadecanoyl-acp + ACP in the cytosol. Tetradecanoyl-[acyl-carrier protein]:malonyl-[acyl-carrier-protein] C-acyltransferase (decarboxylating) (EC 2.3.1.179, 2.3.1.180, 2.3.1.41), encoded by DEHLY_RS04910.
- NADP + R-3-hydroxypalmitoyl-acyl-carrierprotein- <=> NADPH + 3-oxohexadecanoyl-acp in the cytosol. (3R)-3-Hydroxypalmitoyl-[acyl-carrier-protein]:NADP+ oxidoreductase (EC 1.1.1.100, 2.3.1.85, 2.3.1.86), encoded by DEHLY_RS01160 and DEHLY_RS06460 and DEHLY_RS01480.
- Octanoyl-ACP + Malonyl-acyl-carrierprotein- => CO2 + 3-oxodecanoyl-acp + ACP in the cytosol. Octanoyl-[acyl-carrier protein]:malonyl-[acyl-carrier-protein] C-acyltransferase (decarboxylating) (EC 2.3.1.179, 2.3.1.180, 2.3.1.41), encoded by DEHLY_RS04910.
- NADP + (R)-3-Hydroxydecanoyl-[acyl-carrier protein] <=> NADPH + H+ + 3-oxodecanoyl-acp in the cytosol. (3R)-3-Hydroxydecanoyl-[acyl-carrier-protein]:NADP+ oxidoreductase (EC 1.1.1.100, 2.3.1.85, 2.3.1.86), encoded by DEHLY_RS01160 and DEHLY_RS06460 and DEHLY_RS01480.
- ATP + CoA + hexadecenoate => PPi + AMP + Hexadecenoyl-CoA in the cytosol. fatty-acid--CoA ligase (hexadecenoate), peroxisomal, encoded by DEHLY_RS03985.
- ATP + CoA + Palmitate => PPi + AMP + H+ + Palmitoyl-CoA in the cytosol. Palmitate:CoA ligase (AMP-forming) (EC 6.2.1.3), encoded by DEHLY_RS03985.

Genes: DEHLY_RS04910, DEHLY_RS00140, DEHLY_RS01475, DEHLY_RS01160, DEHLY_RS06460, DEHLY_RS01480, DEHLY_RS03985